S20_minglc_871_04-11-2021 (andreas-wagner-uzh/community-assembly-2022): Carbon fixation in photosynthetic organisms
Organism: an organism or community that the file does not name
3 reactions.
The model file names no subsystems; reactions are grouped by the subsystem or pathway that their identifiers have in BiGG, VMH, KEGG or MetaCyc, so a group may be only a fragment of its pathway.

1. D-Fructose 6-phosphate:D-glyceraldehyde-3-phosphate glycolaldehyde (R01067)
   D-fructose-6-phosphate + Glyceraldehyde3-phosphate => D-Xylulose5-phosphate + D-Erythrose4-phosphate  (cytosol)

2. Sedoheptulose 1,7-bisphosphate D-glyceraldehyde-3-phosphate-lyase (R01829)
   Glycerone-phosphate + D-Erythrose4-phosphate => s17bp  (cytosol)

3. Sedoheptulose 1,7-bisphosphate 1-phosphohydrolase (R01845)
   H2O + s17bp => Phosphate + s7p  (cytosol)